AGORA2 Clostridium jeddahense JCD: Tryptophan metabolism
Organism: Clostridium jeddahense JCD
10 reactions and 11 genes.

- 2 Acetyl-CoA ⇌ Acetoacetyl-CoA + Coenzyme A in the cytosol. Acetyl Coenzyme A C-Acetyltransferase (EC 2.3.1.9), encoded by (TY09_RS08145 or TY09_RS07315 or TY09_RS00695) or (TY09_RS08145 or TY09_RS07315 or TY09_RS00695).
- chorismate + L-glutamine → anthranilate + L-glutamate + proton + Pyruvate in the cytosol. anthranilate synthase (EC 4.1.3.27), encoded by TY09_RS00445 and TY09_RS00440.
- anthranilate + 5-Phospho-alpha-D-ribose 1-diphosphate → Diphosphate + N-(5-Phospho-D-ribosyl)anthranilate in the cytosol. anthranilate phosphoribosyltransferase (EC 2.4.2.18), encoded by TY09_RS00435.
- N-(5-Phospho-D-ribosyl)anthranilate ⇌ 1-(2-Carboxyphenylamino)-1-deoxy-D-ribulose 5-phosphate in the cytosol. phosphoribosylanthranilate isomerase (EC 5.3.1.24), encoded by TY09_RS00425.
- 1-(2-Carboxyphenylamino)-1-deoxy-D-ribulose 5-phosphate + proton → C-(3-Indolyl)-glycerol 3-phosphate + Carbon dioxide + Water in the cytosol. indole-3-glycerol-phosphate synthase (EC 4.1.1.48), encoded by TY09_RS00430.
- C-(3-Indolyl)-glycerol 3-phosphate + L-serine → Glyceraldehyde 3-phosphate + Water + L-tryptophan in the cytosol. tryptophan synthase (indoleglycerol phosphate) (EC 4.2.1.20), encoded by (TY09_RS00415 or TY09_RS00325) and TY09_RS00420.
- C-(3-Indolyl)-glycerol 3-phosphate ⇌ Glyceraldehyde 3-phosphate + Indole in the cytosol. (1S,2R)-1-C-(indol-3-yl)glycerol 3-phosphate (EC 4.2.1.20), encoded by (TY09_RS00325 or TY09_RS00415) and TY09_RS00420.
- Water + L-tryptophan ⇌ Indole + Ammonium + Pyruvate in the cytosol. Tryptophanase (L-tryptophan) (EC 4.1.99.1), no gene assigned.
- Indole + L-serine → Water + L-tryptophan in the cytosol. tryptophan synthase (indole) (EC 4.2.1.122, 4.2.1.20), encoded by TY09_RS00420 and (TY09_RS00325 or TY09_RS00415).
- chorismate + Ammonium → anthranilate + Water + proton + Pyruvate in the cytosol. anthranilate synthase 2 (EC 4.1.3.27), encoded by TY09_RS00440 and TY09_RS00445.

Genes: TY09_RS08145, TY09_RS07315, TY09_RS00695, TY09_RS00435, TY09_RS00445, TY09_RS00440, TY09_RS00430, TY09_RS00425, TY09_RS00415, TY09_RS00325, TY09_RS00420